Valine, leucine and isoleucine degradation in an organism or community that the file does not name
Subsystem of bin.1.permissive (franciscozorrilla/metaGEM), a genome-scale metabolic model of an organism or community that the file does not name. It holds 3 reactions and 2 genes.
The model file names no subsystems; reactions are grouped by the subsystem or pathway that their identifiers have in BiGG, VMH, KEGG or MetaCyc, so a group may be only a fragment of its pathway.

reaction | equation | compartment | EC | gene rule | PMID
2-oxoisovalerate dehydrogenase (acylating; 4-methyl-2-oxopentaoate) | 4-Methyl-2-oxopentanoate + Coenzyme A + Nicotinamide adenine dinucleotide => CO2 + Nicotinamide adenine dinucleotide - reduced + Isovaleryl-CoA | cytosol | 1.2.1.25 | NODE_103_length_6135_cov_3_187500 or NODE_108_length_5750_cov_3_338894 | -
2-oxoisovalerate dehydrogenase (acylating; 3-methyl-2-oxobutanoate) | 3-Methyl-2-oxobutanoate + Coenzyme A + Nicotinamide adenine dinucleotide => CO2 + Nicotinamide adenine dinucleotide - reduced + Isobutyryl-CoA | cytosol | 1.2.1.25 | NODE_103_length_6135_cov_3_187500 or NODE_108_length_5750_cov_3_338894 | -
2-oxoisovalerate dehydrogenase (acylating; 3-methyl-2-oxopentanoate) | (S)-3-Methyl-2-oxopentanoate + Coenzyme A + Nicotinamide adenine dinucleotide => CO2 + Nicotinamide adenine dinucleotide - reduced + 2-Methylbutanoyl-CoA | cytosol | 1.2.1.25 | NODE_103_length_6135_cov_3_187500 or NODE_108_length_5750_cov_3_338894 | -